Clostridium beijerinckii NCIMB 8052 (cgj-tang/MAMBO_MCMC_run): Phenylalanine, tyrosine and tryptophan biosynthesis
Organism: Clostridium beijerinckii NCIMB 8052
3 reactions and 8 genes.
The model file names no subsystems; reactions are grouped by the subsystem or pathway that their identifiers have in BiGG, VMH, KEGG or MetaCyc, so a group may be only a fragment of its pathway.

1. anthranilate synthase 2 (ANS2), EC 4.1.3.27
   chorismate + Ammonium → anthranilate + H2O + H+ + pyruvate  (cytosol)
   Genes: 290402.34.peg.1731 and 290402.34.peg.1732

2. L-Arogenate hydro-lyase (AROH), EC 4.2.1.51
   L-Arogenate + H+ → CO2 + H2O + L-phenylalanine  (cytosol)
   Genes: g.689.peg.4664 or g.689.peg.1807 or g.689.peg.2896 or g.689.peg.1129 or g.689.peg.2733

3. phosphoribosylanthranilate isomerase (PRAI), EC 5.3.1.24
   N-(5-Phospho-D-ribosyl)anthranilate ⇌ 1-(2-Carboxyphenylamino)-1-deoxy-D-ribulose 5-phosphate  (cytosol)
   Genes: 290402.34.peg.1735

Genes: 290402.34.peg.1731, 290402.34.peg.1732, g.689.peg.4664, g.689.peg.1807, g.689.peg.2896, g.689.peg.1129, g.689.peg.2733, 290402.34.peg.1735